A KEGG organism pathway
Organism: Arthrobacter sp. YN (Prokaryotes > Bacteria > Actinomycetota > Arthrobacter)
Derived from the reference map by orthology, which does not show that the pathway is active here.
Only part of this genome's gene assignments is listed here.

## Genes
CGK93_07470: DNA ligase (NAD(+)) LigA [K01972; EC 6.5.1.2]
CGK93_14055: replicative DNA helicase [K02314; EC 5.6.2.3]
CGK93_23005: replicative DNA helicase [K02314; EC 5.6.2.3]
CGK93_07705: DNA primase [K02316; EC 2.7.7.101]
CGK93_12065: DNA polymerase I [K02335; EC 2.7.7.7]
CGK93_08885: DNA polymerase III subunit alpha [K02337; EC 2.7.7.7]
CGK93_00020: DNA polymerase III subunit beta [K02338; EC 2.7.7.7]
holA (CGK93_13065): DNA polymerase III subunit delta [K02340; EC 2.7.7.7]
CGK93_04505: DNA polymerase III subunit delta' [K02341; EC 2.7.7.7]
CGK93_14930: exonuclease [K02342; EC 2.7.7.7]
CGK93_15830: DNA polymerase III subunit epsilon [K02342; EC 2.7.7.7]
CGK93_03475: AAA family ATPase [K02343; EC 2.7.7.7]
CGK93_05175: DUF4440 domain-containing protein [K03469; EC 3.1.26.4]
CGK93_14370: ribonuclease HII [K03470; EC 3.1.26.4]

Name of this pathway: DNA replication - Arthrobacter sp. YN
KEGG pathway arn03030
Class: Genetic Information Processing > Replication and repair
